A KEGG organism pathway
Organism: Helicobacter pylori Shi417 (Prokaryotes > Bacteria > Campylobacterota > Helicobacter)
The steps and any description are KEGG's general ones. This genome's genes are matched to them by orthology.

Reactions
- D-Glucose 1-phosphate <=> D-Glucose 6-phosphate (R08639, EC 5.4.2.2). Catalysed by phosphomannomutase / phosphoglucomutase: HPSH417_06265.
- D-Glucose => D-Glucose 6-phosphate. ATP + D-Glucose <=> ADP + D-Glucose 6-phosphate (R00299, EC 2.7.1.2). Catalysed by glucokinase: glk (HPSH417_05205).

The pathway described above: Streptomycin biosynthesis - Helicobacter pylori Shi417
KEGG pathway hhr00521
Class: Metabolism > Biosynthesis of other secondary metabolites
